One subsystem of AAA028N15_SEED_model (celawson87/reverseEcology), a genome-scale metabolic model of an organism or community that the file does not name: 7 reactions and 6 genes.
The model file names no subsystems; reactions are grouped by the subsystem or pathway that their identifiers have in BiGG, VMH, KEGG or MetaCyc, so a group may be only a fragment of its pathway.

1. (S)-4-Amino-5-oxopentanoate 4,5-aminomutase, EC 5.4.3.8
   5-Aminolevulinate <-> L-Glutamate1-semialdehyde  (cytosol_0)
   Genes: AAA028N15_CDS_1554

2. Heme O synthase, EC 2.5.1.-
   Heme + H2O + Farnesyldiphosphate <-> PPi + hemeO  (cytosol_0)
   Genes: AAA028N15_CDS_1557

3. L-Glutamate:tRNA(Glu) ligase (AMP-forming), EC 6.1.1.24
   H+ + ATP + tRNA-Glu + L-Glutamate -> AMP + L-Glutamyl-tRNA-Glu + PPi  (cytosol_0)
   Genes: AAA028N15_CDS_1280

4. Hydroxymethylbilane hydro-lyase(cyclizing), EC 4.2.1.75
   Hydroxymethylbilane <-> UroporphyrinogenIII + H2O  (cytosol_0)
   Genes: AAA028N15_CDS_1031

5. S-Adenosyl-L-methionine:uroporphyrin-III C-methyltransferase, EC 2.1.1.107
   UroporphyrinogenIII + 2 S-Adenosyl-L-methionine <-> 2 H+ + 2 S-Adenosyl-homocysteine + Precorrin 2  (cytosol_0)
   Genes: AAA028N15_CDS_1031

6. S-Adenosyl-L-methionine:uroporphyrin-III C-methyltransferase, EC 1.3.1.76
   NAD + Precorrin 2 <-> H+ + NADH + Sirohydrochlorin  (cytosol_0)
   Genes: AAA028N15_CDS_1031

7. Coproporphyrinogen:oxygen oxidoreductase(decarboxylating), EC 1.3.3.3
   2 H+ + CoproporphyrinogenIII + O2 <-> 2 H2O + 2 CO2 + ProtoporphyrinogenIX  (cytosol_0)
   Genes: AAA028N15_CDS_1916 or AAA028N15_CDS_1189

Subsystem: Porphyrin and chlorophyll metabolism